AGORA2 Streptococcus agalactiae SA20 06: Vitamin B12 metabolism
Organism: Streptococcus agalactiae SA20 06
10 reactions.

1. Cobinamide adenyltransferase (CBIAT), EC 2.5.1.17
   ATP + Cobinamide + H+ <=> Adenosyl cobinamide + triphosphate(5-)  (cytosol)

2. Adenosyl cobinamide kinase (ADOCBIK), EC 2.7.1.156
   Adenosyl cobinamide + ATP => Adenosyl cobinamide phosphate + ADP + H+  (cytosol)

3. Adenosyl cobinamide phosphate guanyltransferase (ACBIPGT), EC 2.7.1.156
   Adenosyl cobinamide phosphate + GTP + H+ => Adenosine-GDP-cobinamide + Diphosphate  (cytosol)

4. Adenosylcobalamin 5-phosphate synthase (ADOCBLS), EC 3.1.3.73
   Adenosine-GDP-cobinamide + N1-(alpha-D-ribosyl)-5,6-dimethylbenzimidazole => Adenosylcobalamin + GMP + H+  (cytosol)

5. Oxygen Independent coproporphyrinogen-III oxidase (CPPPGO2), EC 1.3.99.22
   2 S-Adenosyl-L-methionine + Coproporphyrinogen III => 2 CO2 + 2 5-Deoxyadenosine + 2 L-methionine + Protoporphyrinogen IX  (cytosol)

6. protoporphyrinogen oxidase (anaerobic) (PPPGO3), EC 1.3.3.4
   3 Fumarate + Protoporphyrinogen IX => Protoporphyrin + 3 Succinate  (cytosol)

7. alpha-ribazole 5-phosphate phosphatase (RZ5PP), EC 3.1.3.-
   N1-(5-Phospho-alpha-D-ribosyl)-5,6-dimethylbenzimidazole + H2O => phosphate + N1-(alpha-D-ribosyl)-5,6-dimethylbenzimidazole  (cytosol)

8. uroporphyrinogen methyltransferase (UPP3MT), EC 2.1.1.107
   2 S-Adenosyl-L-methionine + Uroporphyrinogen III => 2 S-Adenosyl-L-homocysteine + dihydrosirohydrochlorin + H+  (cytosol)

9. sirohydrochlorin dehydrogenase (NAD) (SHCHD2), EC 1.3.1.76, 2.1.1.107
   dihydrosirohydrochlorin + NAD+ => H+ + NADH + sirohydrochlorin  (cytosol)

10. sirohydrochlorin ferrochelatase (SHCHF), EC 2.1.1.107, 1.3.1.76, 4.99.1.4
   Fe2+ + sirohydrochlorin => 3 H+ + Siroheme  (cytosol)